# Biosynthesis of cofactors - Uloborus diversus
KEGG pathway udv01240
Organism: Uloborus diversus (Eukaryotes > Animals > other Arthropods > Chelicerates)
The steps and any description are KEGG's general ones. This genome's genes are matched to them by orthology.
Only part of this genome's gene assignments is listed here.
Class: Pathway map

Heme biosynthesis, animals and fungi, glycine => heme (module M00868, complete in this genome):
(1) Glycine => 5-Aminolevulinate. Succinyl-CoA + Glycine <=> 5-Aminolevulinate + CoA + CO2 (R00830, EC 2.3.1.37). Catalysed by 5-aminolevulinate synthase: 129222271, Alas (129231307).
(2) 5-Aminolevulinate => Porphobilinogen. 2 5-Aminolevulinate <=> Porphobilinogen + 2 H2O (R00036, EC 4.2.1.24). Catalysed by porphobilinogen synthase: 129219946.
(3) Porphobilinogen => Hydroxymethylbilane. 4 Porphobilinogen + H2O <=> Hydroxymethylbilane + 4 Ammonia (R00084, EC 2.5.1.61). Catalysed by hydroxymethylbilane synthase: l(3)02640 (129226569).
(4) Hydroxymethylbilane => Uroporphyrinogen III. Hydroxymethylbilane <=> Uroporphyrinogen III + H2O (R03165, EC 4.2.1.75). Catalysed by uroporphyrinogen-III synthase: 129229521, 129229602.
(5) Uroporphyrinogen III => Coproporphyrinogen III. Uroporphyrinogen III <=> Coproporphyrinogen III + 4 CO2 (R03197, EC 4.1.1.37). Catalysed by uroporphyrinogen decarboxylase: Urod (129222366).
(6) Coproporphyrinogen III => Protoporphyrinogen IX. Coproporphyrinogen III + Oxygen <=> Protoporphyrinogen IX + 2 CO2 + 2 H2O (R03220, EC 1.3.3.3). Catalysed by coproporphyrinogen III oxidase: Coprox (129218110).
(7) Protoporphyrinogen IX => Protoporphyrin. Protoporphyrinogen IX + 3 Oxygen <=> Protoporphyrin + 3 Hydrogen peroxide (R03222, EC 1.3.3.4). Catalysed by protoporphyrinogen/coproporphyrinogen III oxidase: Ppox (129227447).
(8) Protoporphyrin => Heme. Protoporphyrin + Fe2+ <=> Heme + 2 H+ (R00310, EC 4.98.1.1). Catalysed by protoporphyrin/coproporphyrin ferrochelatase: FeCH (129223359).

Ubiquinone biosynthesis, eukaryotes, 4-hydroxybenzoate + polyprenyl-PP => ubiquinone (module M00128, complete in this genome):
(1) 4-Hydroxybenzoate + all-trans-Polyprenyl diphosphate => 4-Hydroxy-3-polyprenylbenzoate. all-trans-Polyprenyl diphosphate + 4-Hydroxybenzoate <=> 4-Hydroxy-3-polyprenylbenzoate + Diphosphate (R05000, EC 2.5.1.39). Catalysed by 4-hydroxybenzoate polyprenyltransferase: Coq2 (129227571).
(2) 4-Hydroxy-3-polyprenylbenzoate => 3,4-Dihydroxy-5-polyprenylbenzoate. 4-Hydroxy-3-polyprenylbenzoate + 2 Reduced [2Fe-2S] ferredoxin + Oxygen + 2 H+ <=> 3,4-Dihydroxy-5-polyprenylbenzoate + 2 Oxidized [2Fe-2S] ferredoxin + H2O (R08770, EC 1.14.15.45). Catalysed by 4-hydroxy-3-polyprenylbenzoate 5-hydroxylase / 2-methoxy-6-polyprenylphenol 4-hydroxylase: Coq6 (129222194).
(3) 3,4-Dihydroxy-5-polyprenylbenzoate => 3-Methoxy-4-hydroxy-5-polyprenylbenzoate. 3,4-Dihydroxy-5-polyprenylbenzoate + S-Adenosyl-L-methionine <=> 3-Methoxy-4-hydroxy-5-polyprenylbenzoate + S-Adenosyl-L-homocysteine (R08771, EC 2.1.1.114). Catalysed by polyprenyldihydroxybenzoate methyltransferase / 3-demethylubiquinol 3-O-methyltransferase: 129223862.
(4) 3-Methoxy-4-hydroxy-5-polyprenylbenzoate => 2-Polyprenyl-6-methoxyphenol. 3-Methoxy-4-hydroxy-5-polyprenylbenzoate <=> 2-Polyprenyl-6-methoxyphenol + CO2 (R08772, EC 4.1.1.130). Catalysed by 4-hydroxy-3-methoxy-5-polyprenylbenzoate decarboxylase: 129231345, 129232345.
(5) 2-Polyprenyl-6-methoxyphenol => 2-Methoxy-6-all-trans-polyprenyl-1,4-benzoquinol. 2-Polyprenyl-6-methoxyphenol + 2 Reduced [2Fe-2S] ferredoxin + Oxygen + 2 H+ <=> 2-Methoxy-6-all-trans-polyprenyl-1,4-benzoquinol + 2 Oxidized [2Fe-2S] ferredoxin + H2O (R13426, EC 1.14.15.46). Catalysed by 4-hydroxy-3-polyprenylbenzoate 5-hydroxylase / 2-methoxy-6-polyprenylphenol 4-hydroxylase: Coq6.
(6) 2-Methoxy-6-all-trans-polyprenyl-1,4-benzoquinol => 5-Methoxy-2-methyl-3-(all-trans-polyprenyl)benzene-1,4-diol. S-Adenosyl-L-methionine + 2-Methoxy-6-all-trans-polyprenyl-1,4-benzoquinol <=> S-Adenosyl-L-homocysteine + 5-Methoxy-2-methyl-3-(all-trans-polyprenyl)benzene-1,4-diol (R09737, EC 2.1.1.201). Catalysed by 2-methoxy-6-polyprenyl-1,4-benzoquinol methylase: Coq5 (129225718).
(7) 5-Methoxy-2-methyl-3-(all-trans-polyprenyl)benzene-1,4-diol => 2-Polyprenyl-3-methyl-6-methoxy-1,4-benzoquinone. Reaction R13456.
(8) 2-Polyprenyl-3-methyl-6-methoxy-1,4-benzoquinone => 2-Polyprenyl-3-methyl-5-hydroxy-6-methoxy-1,4-benzoquinone. 2-Polyprenyl-3-methyl-6-methoxy-1,4-benzoquinone + NADH + Oxygen <=> 2-Polyprenyl-3-methyl-5-hydroxy-6-methoxy-1,4-benzoquinone + NAD+ + H2O (R13408, EC 1.14.13.253). Catalysed by 3-demethoxyubiquinone 3-hydroxylase (NADH): Coq7 (129229243).
(9) 2-Polyprenyl-3-methyl-5-hydroxy-6-methoxy-1,4-benzoquinone => Ubiquinone. 2-Polyprenyl-3-methyl-5-hydroxy-6-methoxy-1,4-benzoquinone + S-Adenosyl-L-methionine <=> Ubiquinone + S-Adenosyl-L-homocysteine (R08781, EC 2.1.1.64). Catalysed by polyprenyldihydroxybenzoate methyltransferase / 3-demethylubiquinol 3-O-methyltransferase: 129223862.

Adenine ribonucleotide biosynthesis, IMP => ADP,ATP (module M00049, complete in this genome):
(1) IMP => N6-(1,2-Dicarboxyethyl)-AMP. GTP + IMP + L-Aspartate <=> GDP + Orthophosphate + N6-(1,2-Dicarboxyethyl)-AMP (R01135, EC 6.3.4.4). Catalysed by adenylosuccinate synthase: 129223769, 129223880.
(2) N6-(1,2-Dicarboxyethyl)-AMP => AMP. N6-(1,2-Dicarboxyethyl)-AMP <=> Fumarate + AMP (R01083, EC 4.3.2.2). Catalysed by adenylosuccinate lyase: Adsl (129228259).
(3) AMP => ADP. ATP + AMP <=> 2 ADP (R00127, EC 2.7.4.3). Catalysed by adenylate kinase: Ak2 (129223812), Ak1 (129224055); adenylate kinase: Ak6 (129222529). Alternatively: Nucleoside triphosphate + AMP <=> NDP + ADP (R00333, EC 2.7.4.10). Catalysed by nucleoside-triphosphate--adenylate kinase: Ak3 (129225055).
(4) ADP => ATP. ATP + NDP <=> ADP + Nucleoside triphosphate (R00331, EC 2.7.4.6). Catalysed by nucleoside-diphosphate kinase: 129218501, 129225528, 129225639, 129228163, 129228419, 129230084.

Pyrimidine ribonucleotide biosynthesis, UMP => UDP/UTP,CDP/CTP (module M00052, complete in this genome):
(1) UMP <=> UDP. ATP + UMP <=> ADP + UDP (R00158, EC 2.7.4.14). Catalysed by UMP-CMP kinase: 129227678.
(2) UDP <=> UTP. ATP + UDP <=> ADP + UTP (R00156, EC 2.7.4.6). Catalysed by nucleoside-diphosphate kinase: 129218501, 129225528, 129225639, 129228163, 129228419, 129230084.
(3) UTP => CTP. ATP + UTP + Ammonia <=> ADP + Orthophosphate + CTP (R00571, EC 6.3.4.2). Catalysed by CTP synthase: Ctps (129230108). Alternatively: ATP + UTP + L-Glutamine + H2O <=> ADP + Orthophosphate + CTP + L-Glutamate (R00573, EC 6.3.4.2). Catalysed by CTP synthase: Ctps.
(4) CTP <=> CDP. ATP + CDP <=> ADP + CTP (R00570, EC 2.7.4.6). Catalysed by nucleoside-diphosphate kinase: 129218501, 129225528, 129225639, 129228163, 129228419, 129230084.

C1-unit interconversion, eukaryotes (module M00141, complete in this genome):
(1) Tetrahydrofolate => 5,10-Methylenetetrahydrofolate. 5,10-Methylenetetrahydrofolate + Glycine + H2O <=> Tetrahydrofolate + L-Serine (R00945, EC 2.1.2.1). Catalysed by glycine hydroxymethyltransferase: 129219462, 129227349, 129232318.
(2) 5,10-Methylenetetrahydrofolate <=> 5,10-Methenyltetrahydrofolate. 5,10-Methylenetetrahydrofolate + NADP+ <=> 5,10-Methenyltetrahydrofolate + NADPH (R01220, EC 1.5.1.5). Catalysed by methylenetetrahydrofolate dehydrogenase (NADP+) / methenyltetrahydrofolate cyclohydrolase / formyltetrahydrofolate synthetase: pug (129227821). Alternatively: 5,10-Methylenetetrahydrofolate + NAD+ <=> 5,10-Methenyltetrahydrofolate + NADH (R01218, EC 1.5.1.15). Catalysed by methylenetetrahydrofolate dehydrogenase(NAD+) / 5,10-methenyltetrahydrofolate cyclohydrolase: Nmdmc (129222012).
(3) 5,10-Methenyltetrahydrofolate <=> 10-Formyltetrahydrofolate. 5,10-Methenyltetrahydrofolate + H2O <=> 10-Formyltetrahydrofolate + H+ (R01655, EC 3.5.4.9). Catalysed by methylenetetrahydrofolate dehydrogenase (NADP+) / methenyltetrahydrofolate cyclohydrolase / formyltetrahydrofolate synthetase: pug; methylenetetrahydrofolate dehydrogenase(NAD+) / 5,10-methenyltetrahydrofolate cyclohydrolase: Nmdmc.
(4) 10-Formyltetrahydrofolate => Tetrahydrofolate. Tetrahydrofolate + Formate + ATP <=> ADP + Orthophosphate + 10-Formyltetrahydrofolate (R00943, EC 6.3.4.3). Catalysed by methylenetetrahydrofolate dehydrogenase (NADP+) / methenyltetrahydrofolate cyclohydrolase / formyltetrahydrofolate synthetase: pug.

Coenzyme A biosynthesis, pantothenate => CoA (module M00120, complete in this genome):
(1) Pantothenate => D-4'-Phosphopantothenate. ATP + Pantothenate <=> ADP + D-4'-Phosphopantothenate (R03018, EC 2.7.1.33). Catalysed by type II pantothenate kinase: 129223687, fbl (129231418).
(2) D-4'-Phosphopantothenate => (R)-4'-Phosphopantothenoyl-L-cysteine. ATP + D-4'-Phosphopantothenate + L-Cysteine <=> AMP + Diphosphate + (R)-4'-Phosphopantothenoyl-L-cysteine (R04230, EC 6.3.2.51). Catalysed by phosphopantothenate---cysteine ligase (ATP): 129225652, 129233535.
(3) (R)-4'-Phosphopantothenoyl-L-cysteine => Pantetheine 4'-phosphate. (R)-4'-Phosphopantothenoyl-L-cysteine <=> Pantetheine 4'-phosphate + CO2 (R03269, EC 4.1.1.36). Catalysed by phosphopantothenoylcysteine decarboxylase: Ppcdc (129224500).
(4) Pantetheine 4'-phosphate => Dephospho-CoA. ATP + Pantetheine 4'-phosphate <=> Diphosphate + Dephospho-CoA (R03035, EC 2.7.7.3). Catalysed by phosphopantetheine adenylyltransferase / dephospho-CoA kinase: Ppat-Dpck (129222964).
(5) Dephospho-CoA => CoA. ATP + Dephospho-CoA <=> ADP + CoA (R00130, EC 2.7.1.24). Catalysed by phosphopantetheine adenylyltransferase / dephospho-CoA kinase: Ppat-Dpck.

Molybdenum cofactor biosynthesis, GTP => molybdenum cofactor (module M00880, complete in this genome):
(1) GTP => (8S)-3',8-Cyclo-7,8-dihydroguanosine 5'-triphosphate. GTP + S-Adenosyl-L-methionine + Reduced acceptor <=> (8S)-3',8-Cyclo-7,8-dihydroguanosine 5'-triphosphate + 5'-Deoxyadenosine + L-Methionine + Acceptor (R09394, EC 4.1.99.22). Catalysed by GTP 3',8-cyclase / cyclic pyranopterin monophosphate synthase: Mocs1 (129225820).
(2) (8S)-3',8-Cyclo-7,8-dihydroguanosine 5'-triphosphate => Precursor Z. (8S)-3',8-Cyclo-7,8-dihydroguanosine 5'-triphosphate + H2O <=> Precursor Z + Diphosphate (R11372, EC 4.6.1.17). Catalysed by GTP 3',8-cyclase / cyclic pyranopterin monophosphate synthase: Mocs1.
(3) Precursor Z => Molybdopterin. Precursor Z + 2 Thiocarboxy-[sulfur-carrier protein] <=> Molybdopterin + 2 Sulfur-carrier protein (R09395, EC 2.8.1.12). Catalysed by molybdopterin synthase catalytic subunit: 129234352.
(4) Molybdopterin => Adenylated molybdopterin. ATP + Molybdopterin <=> Diphosphate + Adenylated molybdopterin (R09726, EC 2.7.7.75). Catalysed by gephyrin: cin (129217351).
(5) Adenylated molybdopterin => Molybdoenzyme molybdenum cofactor. Adenylated molybdopterin + Molybdate <=> Molybdoenzyme molybdenum cofactor + AMP + H2O (R09735, EC 2.10.1.1). Catalysed by gephyrin: cin.

Lipoic acid biosynthesis, animals and bacteria, octanoyl-ACP => dihydrolipoyl-H => dihydrolipoyl-E2 (module M00883, complete in this genome):
(1) Octanoyl-[acp] => [Glycine cleavage system H]-N6-octanoyl-L-lysine. Octanoyl-[acp] + Glycine cleavage system H <=> [Glycine cleavage system H]-N6-octanoyl-L-lysine + Acyl-carrier protein (R12428, EC 2.3.1.181). Catalysed by lipoyl(octanoyl) transferase 2: Lipt2 (129215983).
(2) [Glycine cleavage system H]-N6-octanoyl-L-lysine => Dihydrolipoylprotein. [Glycine cleavage system H]-N6-octanoyl-L-lysine + [Fe-S] cluster scaffold protein carrying a [4Fe-4S]2+ cluster + 2 S-Adenosyl-L-methionine + 2 Reduced [2Fe-2S] ferredoxin + 8 H+ <=> Dihydrolipoylprotein + [Fe-S] cluster scaffold protein + 2 Hydrogen sulfide + 4 Fe2+ + 2 L-Methionine + 2 5'-Deoxyadenosine + 2 Oxidized [2Fe-2S] ferredoxin (R12424, EC 2.8.1.8). Catalysed by lipoyl synthase: Las (129224670).
(3) Dihydrolipoylprotein => Enzyme N6-(dihydrolipoyl)lysine. Dihydrolipoylprotein + Lipoyl-carrier protein E2 <=> Glycine cleavage system H + Enzyme N6-(dihydrolipoyl)lysine (R12432, EC 2.3.1.204). Catalysed by lipoyltransferase 1: Lipt1 (129222110).

Glutathione biosynthesis, glutamate => glutathione (module M00118, complete in this genome):
(1) L-Glutamate => gamma-L-Glutamyl-L-cysteine. ATP + L-Glutamate + L-Cysteine <=> ADP + Orthophosphate + gamma-L-Glutamyl-L-cysteine (R00894, EC 6.3.2.2). Catalysed by glutamate---cysteine ligase catalytic subunit: Gclc (129230109); glutamate---cysteine ligase regulatory subunit: Gclm (129223286).
(2) gamma-L-Glutamyl-L-cysteine => Glutathione. ATP + gamma-L-Glutamyl-L-cysteine + Glycine <=> ADP + Orthophosphate + Glutathione (R00497, EC 6.3.2.3). Catalysed by glutathione synthase: 129230592, 129230594.

NAD biosynthesis, tryptophan => quinolinate => NAD (module M00912, partly present):
(1) L-Tryptophan => L-Formylkynurenine. L-Tryptophan + Oxygen <=> L-Formylkynurenine (R00678, EC 1.13.11.11). Catalysed by tryptophan 2,3-dioxygenase: vermilion (129223774).
(2) L-Formylkynurenine => L-Kynurenine. Reaction R01959.
(3) L-Kynurenine => 3-Hydroxy-L-kynurenine. L-Kynurenine + Oxygen + NADPH + H+ <=> 3-Hydroxy-L-kynurenine + NADP+ + H2O (R01960, EC 1.14.13.9). Catalysed by kynurenine 3-monooxygenase: cn (129221511).
(4) 3-Hydroxy-L-kynurenine => 3-Hydroxyanthranilate. 3-Hydroxy-L-kynurenine + H2O <=> 3-Hydroxyanthranilate + L-Alanine (R02668, EC 3.7.1.3). Catalysed by kynureninase: 129220518.
(5) 3-Hydroxyanthranilate => 2-Amino-3-carboxymuconate semialdehyde. 3-Hydroxyanthranilate + Oxygen <=> 2-Amino-3-carboxymuconate semialdehyde (R02665, EC 1.13.11.6). Catalysed by 3-hydroxyanthranilate 3,4-dioxygenase: 129226516.
(6) 2-Amino-3-carboxymuconate semialdehyde => Quinolinate. Quinolinate + H2O <=> 2-Amino-3-carboxymuconate semialdehyde (R04293). Non-enzymatic.
(7) Quinolinate => Nicotinate D-ribonucleotide. Nicotinate D-ribonucleotide + Diphosphate + CO2 <=> Quinolinate + 5-Phospho-alpha-D-ribose 1-diphosphate (R03348, EC 2.4.2.19). Catalysed by nicotinate-nucleotide pyrophosphorylase (carboxylating): 129221554, 129232962.
(8) Nicotinate D-ribonucleotide => Deamino-NAD+. ATP + Nicotinate D-ribonucleotide <=> Diphosphate + Deamino-NAD+ (R03005, EC 2.7.7.1, 2.7.7.18). Catalysed by nicotinamide mononucleotide adenylyltransferase: Nmnat (129229653).
(9) Deamino-NAD+ => NAD+. ATP + Deamino-NAD+ + L-Glutamine + H2O <=> AMP + Diphosphate + NAD+ + L-Glutamate (R00257, EC 6.3.5.1). Catalysed by NAD+ synthase (glutamine-hydrolysing): Nadsyn (129227960), 129234295.

Ascorbate biosynthesis, animals, glucose-1P => ascorbate (module M00129, partly present):
(1) D-Glucose 1-phosphate => UDP-glucose. UTP + D-Glucose 1-phosphate <=> Diphosphate + UDP-glucose (R00289, EC 2.7.7.9). Catalysed by UTP--glucose-1-phosphate uridylyltransferase: UGP (129220207), 129224124, 129233726.
(2) UDP-glucose => UDP-glucuronate. UDP-glucose + H2O + 2 NAD+ <=> UDP-glucuronate + 2 NADH + 2 H+ (R00286, EC 1.1.1.22). Catalysed by UDPglucose 6-dehydrogenase: sgl (129227060).
(3) UDP-glucuronate => beta-D-Glucuronoside. Reaction R01383.
(4) beta-D-Glucuronoside => D-Glucuronate. H2O + beta-D-Glucuronoside <=> D-Glucuronate + Alcohol (R01478, EC 3.2.1.31). Catalysed by beta-glucuronidase: 129217345, 129227894.
(5) D-Glucuronate => L-Gulonate. L-Gulonate + NADP+ <=> D-Glucuronate + NADPH + H+ (R01481, EC 1.1.1.2). Catalysed by alcohol dehydrogenase (NADP+): 129222620, 129227672, 129228704, 129228706.
(6) L-Gulonate => L-Gulono-1,4-lactone. L-Gulono-1,4-lactone + H2O <=> L-Gulonate (R02933, EC 3.1.1.17). Catalysed by gluconolactonase: 129218127.
(7) L-Gulono-1,4-lactone => Ascorbate. L-Gulono-1,4-lactone + Oxygen <=> L-xylo-Hexulonolactone + Hydrogen peroxide (R03184, EC 1.1.3.8). Catalysed by L-gulonolactone oxidase: 129217168. Then: Ascorbate <=> L-xylo-Hexulonolactone (R00647). Non-enzymatic. Alternatively: L-Gulono-1,4-lactone + Oxygen <=> Ascorbate + Hydrogen peroxide (R10053, EC 1.1.3.8). Catalysed by L-gulonolactone oxidase: 129217168.

De novo pyrimidine biosynthesis, glutamine (+ PRPP) => UMP (module M00051, partly present):
(1) L-Glutamine => Carbamoyl phosphate. 2 ATP + L-Glutamine + HCO3- + H2O <=> 2 ADP + Orthophosphate + L-Glutamate + Carbamoyl phosphate (R00575, EC 6.3.5.5). Catalysed by carbamoyl-phosphate synthase / aspartate carbamoyltransferase / dihydroorotase: rudimentary (129233126).
(2) Carbamoyl phosphate => N-Carbamoyl-L-aspartate. Carbamoyl phosphate + L-Aspartate <=> Orthophosphate + N-Carbamoyl-L-aspartate (R01397, EC 2.1.3.2). Catalysed by carbamoyl-phosphate synthase / aspartate carbamoyltransferase / dihydroorotase: rudimentary.
(3) N-Carbamoyl-L-aspartate => (S)-Dihydroorotate. (S)-Dihydroorotate + H2O <=> N-Carbamoyl-L-aspartate (R01993, EC 3.5.2.3). Catalysed by carbamoyl-phosphate synthase / aspartate carbamoyltransferase / dihydroorotase: rudimentary.
(4) (S)-Dihydroorotate => Orotate. (S)-Dihydroorotate + Quinone <=> Orotate + Hydroquinone (R01868, EC 1.3.5.2). Catalysed by dihydroorotate dehydrogenase: Dhod (129225279).
(5) Orotate + 5-Phospho-alpha-D-ribose 1-diphosphate => Orotidine 5'-phosphate. Orotidine 5'-phosphate + Diphosphate <=> Orotate + 5-Phospho-alpha-D-ribose 1-diphosphate (R01870, EC 2.4.2.10). Catalysed by uridine monophosphate synthetase: r-l (129226096).
(6) Orotidine 5'-phosphate => UMP. Orotidine 5'-phosphate <=> UMP + CO2 (R00965, EC 4.1.1.23). Catalysed by uridine monophosphate synthetase: r-l.

Heme biosynthesis, bacteria, glutamyl-tRNA => coproporphyrin III => heme (module M00926, partly present):
(1) L-Glutamyl-tRNA(Glu) => (S)-4-Amino-5-oxopentanoate. Reaction R04109.
(2) (S)-4-Amino-5-oxopentanoate => 5-Aminolevulinate. Reaction R02272.
(3) 5-Aminolevulinate => Porphobilinogen. Reaction R00036 (129219946), as in step 2 of module M00868.
(4) Porphobilinogen => Hydroxymethylbilane. Reaction R00084 (l(3)02640), as in step 3 of module M00868.
(5) Hydroxymethylbilane => Uroporphyrinogen III. Reaction R03165 (129229521, 129229602), as in step 4 of module M00868.
(6) Uroporphyrinogen III => Coproporphyrinogen III. Reaction R03197 (Urod), as in step 5 of module M00868.
(7) Coproporphyrinogen III => Coproporphyrin III. Coproporphyrinogen III + 3 Oxygen <=> Coproporphyrin III + 3 Hydrogen peroxide (R04178, EC 1.3.3.15). Catalysed by protoporphyrinogen/coproporphyrinogen III oxidase: Ppox.
(8) Coproporphyrin III => Fe-coproporphyrin III. Fe-coproporphyrin III + 2 H+ <=> Coproporphyrin III + Fe2+ (R11329, EC 4.99.1.9). Catalysed by protoporphyrin/coproporphyrin ferrochelatase: FeCH.
(9) Fe-coproporphyrin III => Heme. Reaction R11522.

NAD biosynthesis, aspartate => quinolinate => NAD (module M00115, partly present):
(1) L-Aspartate => Iminoaspartate. L-Aspartate + NAD+ <=> Iminoaspartate + NADH + H+ (R07410, EC 1.4.1.21). Catalysed by aspartate dehydrogenase: 129224442. Alternatively: L-Aspartate + NADP+ <=> Iminoaspartate + NADPH + H+ (R07407, EC 1.4.1.21). Catalysed by aspartate dehydrogenase: 129224442.
(2) Iminoaspartate => Quinolinate. Reaction R04292.
(3) Quinolinate => Nicotinate D-ribonucleotide. Reaction R03348 (129221554, 129232962), as in step 7 of module M00912.
(4) Nicotinate D-ribonucleotide => Deamino-NAD+. Reaction R03005 (Nmnat), as in step 8 of module M00912.
(5) Deamino-NAD+ => NAD+. Reaction R00257 (Nadsyn, 129234295), as in step 9 of module M00912.

Lipoic acid biosynthesis, plants and bacteria, octanoyl-ACP => dihydrolipoyl-E2/H (module M00881, partly present):
(1) Octanoyl-[acp] => [Lipoyl-carrier protein E2]-N6-octanoyl-L-lysine. Octanoyl-[acp] + Lipoyl-carrier protein E2 <=> [Lipoyl-carrier protein E2]-N6-octanoyl-L-lysine + Acyl-carrier protein (R12427, EC 2.3.1.181). Catalysed by lipoyltransferase 1: Lipt1.
(2) [Lipoyl-carrier protein E2]-N6-octanoyl-L-lysine => Enzyme N6-(dihydrolipoyl)lysine. [Lipoyl-carrier protein E2]-N6-octanoyl-L-lysine + [Fe-S] cluster scaffold protein carrying a [4Fe-4S]2+ cluster + 2 S-Adenosyl-L-methionine + 2 Reduced [2Fe-2S] ferredoxin + 8 H+ <=> Enzyme N6-(dihydrolipoyl)lysine + [Fe-S] cluster scaffold protein + 2 Hydrogen sulfide + 4 Fe2+ + 2 L-Methionine + 2 5'-Deoxyadenosine + 2 Oxidized [2Fe-2S] ferredoxin (R12423, EC 2.8.1.8). Catalysed by lipoyl synthase: Las.
(3) From the substrate of step 1: Octanoyl-[acp] => [Glycine cleavage system H]-N6-octanoyl-L-lysine. Reaction R12428 (Lipt2), as in step 1 of module M00883.
(4) [Glycine cleavage system H]-N6-octanoyl-L-lysine => Dihydrolipoylprotein. Reaction R12424 (Las), as in step 2 of module M00883.

Further reactions:
  L-Glutamate => L-Glutamyl-tRNA(Glu). tRNA(Glu) + L-Glutamate + ATP <=> L-Glutamyl-tRNA(Glu) + Diphosphate + AMP (R05578, EC 6.1.1.17). Catalysed by glutamyl-tRNA synthetase: GluRS-m (129228500); bifunctional glutamyl/prolyl-tRNA synthetase: GluProRS (129227762).
  Malonyl-[acp] methyl ester => 3-Ketoglutaryl-[acp] methyl ester. Malonyl-[acp] methyl ester + Malonyl-[acyl-carrier protein] <=> 3-Ketoglutaryl-[acp] methyl ester + CO2 + Acyl-carrier protein (R10115, EC 2.3.1.179). Catalysed by 3-oxoacyl-[acyl-carrier-protein] synthase II: 129227510.
  Glutaryl-[acp] methyl ester => 3-Ketopimeloyl-[acp] methyl ester. Glutaryl-[acp] methyl ester + Malonyl-[acyl-carrier protein] <=> 3-Ketopimeloyl-[acp] methyl ester + CO2 + Acyl-carrier protein (R10119, EC 2.3.1.179). Catalysed by 3-oxoacyl-[acyl-carrier-protein] synthase II: 129227510.
  FMN => FAD. ATP + FMN <=> Diphosphate + FAD (R00161, EC 2.7.7.2). Catalysed by FAD synthetase: 129217220, 129229952.
  5-Methoxy-2-methyl-3-(all-trans-polyprenyl)benzene-1,4-diol => 3-Demethylubiquinol. 5-Methoxy-2-methyl-3-(all-trans-polyprenyl)benzene-1,4-diol + Reduced acceptor + Oxygen <=> 3-Demethylubiquinol + Acceptor + H2O (R12067, EC 1.14.99.60). Catalysed by 3-demethoxyubiquinol 3-hydroxylase: Coq7.
  Cob(II)yrinate a,c diamide => Adenosyl cobyrinate a,c diamide. 2 ATP + 2 Cob(II)yrinate a,c diamide + [Reduced NADPH---hemoprotein reductase] <=> 2 Triphosphate + 2 Adenosyl cobyrinate a,c diamide + [Oxidized NADPH---hemoprotein reductase] (R12184, EC 2.5.1.17). Catalysed by cob(I)alamin adenosyltransferase: 129222182.
  D-Mannose 6-phosphate <=> D-Mannose 1-phosphate (R01818, EC 5.4.2.8). Catalysed by phosphomannomutase: 129228280, 129228442.
  D-Mannose 1-phosphate => GDP-mannose. GTP + D-Mannose 1-phosphate <=> Diphosphate + GDP-mannose (R00885, EC 2.7.7.13). Catalysed by mannose-1-phosphate guanylyltransferase: Gmppa (129218098), Gmppb (129224584).
  Dihydropteroate => Dihydrofolate. ATP + Dihydropteroate + L-Glutamate <=> ADP + Orthophosphate + Dihydrofolate (R02237, EC 6.3.2.17). Catalysed by folylpolyglutamate synthase: 129220224.
  Dihydrofolate <=> Tetrahydrofolate. Tetrahydrofolate + NAD+ <=> Dihydrofolate + NADH + H+ (R00936, EC 1.5.1.3). Catalysed by dihydrofolate reductase: Dhfr (129232477).
  Dihydrofolate <=> Tetrahydrofolate. Tetrahydrofolate + NADP+ <=> Dihydrofolate + NADPH + H+ (R00939, EC 1.5.1.3). Catalysed by dihydrofolate reductase: Dhfr.
  2-Oxo-3-hydroxy-4-phosphobutanoate <=> O-Phospho-4-hydroxy-L-threonine. O-Phospho-4-hydroxy-L-threonine + 2-Oxoglutarate <=> 2-Oxo-3-hydroxy-4-phosphobutanoate + L-Glutamate (R05085, EC 2.6.1.52). Catalysed by phosphoserine aminotransferase: 129218755, 129222057.
  Thiamin monophosphate => Thiamine. Thiamin monophosphate + H2O <=> Thiamine + Orthophosphate (R02135, EC 3.1.3.1). Catalysed by alkaline phosphatase: 129219939, 129219963, 129220699, 129222470, 129230470, 129230615, 129230616, 129230623.
  Thiamine => Thiamin diphosphate. ATP + Thiamine <=> AMP + Thiamin diphosphate (R00619, EC 2.7.6.2). Catalysed by thiamine pyrophosphokinase: 129235133.
  L-Valine <=> 3-Methyl-2-oxobutanoic acid. L-Valine + 2-Oxoglutarate <=> 3-Methyl-2-oxobutanoic acid + L-Glutamate (R01214, EC 2.6.1.42). Catalysed by branched-chain amino acid aminotransferase: 129216859, 129217091, 129218050.
  3-Aminopropanal => beta-Alanine. 3-Aminopropanal + NAD+ + H2O <=> beta-Alanine + NADH + H+ (R00904, EC 1.2.1.3). Catalysed by aldehyde dehydrogenase (NAD+): 129217001, 129220417, 129221428, 129225811.
  7,8-Dihydroneopterin 3'-triphosphate => 7,8-Dihydroneopterin. 7,8-Dihydroneopterin 3'-triphosphate + 3 H2O <=> 7,8-Dihydroneopterin + 3 Orthophosphate (R04620, EC 3.1.3.1). Catalysed by alkaline phosphatase: 129219939, 129219963, 129220699, 129222470, 129230470, 129230615, 129230616, 129230623.
  Phylloquinol => Vitamin K1 epoxide. Gla protein + Vitamin K1 epoxide + H2O <=> Gla protein precursor + Phylloquinol + CO2 + Oxygen (R05144, EC 4.1.1.90). Catalysed by vitamin K-dependent gamma-carboxylase: 129216381.
  Heme => Heme O. Heme + H2O + trans,trans-Farnesyl diphosphate <=> Heme O + Diphosphate (R07411, EC 2.5.1.141). Catalysed by heme o synthase: Cox10 (129225849).
  Heme O => Heme A. Heme O + H2O + 2 Acceptor <=> Heme A + 2 Reduced acceptor (R07412, EC 1.17.99.9). Catalysed by heme a synthase: 129230266.
  GTP => 7,8-Dihydroneopterin 3'-triphosphate. GTP + H2O <=> 7,8-Dihydroneopterin 3'-triphosphate + Formate (R00424, EC 3.5.4.16). Catalysed by GTP cyclohydrolase IA: Pu (129224017).
  7,8-Dihydroneopterin 3'-triphosphate => 6-Pyruvoyltetrahydropterin. 7,8-Dihydroneopterin 3'-triphosphate <=> 6-Pyruvoyltetrahydropterin + Triphosphate (R04286, EC 4.2.3.12). Catalysed by 6-pyruvoyltetrahydropterin/6-carboxytetrahydropterin synthase: purple (129220494).
  6-Pyruvoyltetrahydropterin => Tetrahydrobiopterin. Tetrahydrobiopterin + 2 NADP+ <=> 6-Pyruvoyltetrahydropterin + 2 NADPH + 2 H+ (R08208, EC 1.1.1.153). Catalysed by sepiapterin reductase: 129222991.
  Menaquinol => 2,3-Epoxymenaquinone. 2,3-Epoxymenaquinone + Gla protein + H2O <=> Menaquinol + Gla protein precursor + CO2 + Oxygen (R09991, EC 4.1.1.90). Catalysed by vitamin K-dependent gamma-carboxylase: 129216381.
  NAD+ => NADP+. ATP + NAD+ <=> ADP + NADP+ (R00104, EC 2.7.1.23). Catalysed by NAD+ kinase: Nadk2 (129216711), 129227438, 129228277.
  Dihydrofolate <=> Folate. Dihydrofolate + NAD+ <=> Folate + NADH + H+ (R02235, EC 1.5.1.3). Catalysed by dihydrofolate reductase: Dhfr.
  Folate => Tetrahydrofolate. Tetrahydrofolate + 2 NAD+ <=> Folate + 2 NADH + 2 H+ (R00937, EC 1.5.1.3). Catalysed by dihydrofolate reductase: Dhfr.
  Tetrahydrofolate <=> THF-L-glutamate. ATP + Tetrahydrofolate + L-Glutamate <=> ADP + Orthophosphate + THF-L-glutamate (R00942, EC 6.3.2.17). Catalysed by folylpolyglutamate synthase: 129220224.
  Folate => Tetrahydrofolate. Tetrahydrofolate + 2 NADP+ <=> Folate + 2 NADPH + 2 H+ (R00940, EC 1.5.1.3). Catalysed by dihydrofolate reductase: Dhfr.
  Dihydrofolate <=> Folate. Dihydrofolate + NADP+ <=> Folate + NADPH + H+ (R02236, EC 1.5.1.3). Catalysed by dihydrofolate reductase: Dhfr.
  Enzyme N6-(dihydrolipoyl)lysine <=> Enzyme N6-(lipoyl)lysine. Enzyme N6-(dihydrolipoyl)lysine + NAD+ <=> Enzyme N6-(lipoyl)lysine + NADH + H+ (R07618, EC 1.8.1.4). Catalysed by dihydrolipoyl dehydrogenase: 129222681.
  beta-Carotene => Retinal. beta-Carotene + Oxygen <=> 2 Retinal (R00032, EC 1.13.11.63). Catalysed by beta-carotene 15,15'-dioxygenase: 129225892.
  Pyridoxal <=> Pyridoxal phosphate. Pyridoxal phosphate + H2O <=> Pyridoxal + Orthophosphate (R00173, EC 3.1.3.74). Catalysed by pyridoxal phosphate phosphatase PHOSPHO2: 129223331.
  Pyridoxal <=> Pyridoxal phosphate. ATP + Pyridoxal <=> ADP + Pyridoxal phosphate (R00174, EC 2.7.1.35). Catalysed by pyridoxine kinase: 129217509.
  L-Methionine => S-Adenosyl-L-methionine. Orthophosphate + Diphosphate + S-Adenosyl-L-methionine <=> ATP + L-Methionine + H2O (R00177, EC 2.5.1.6). Catalysed by S-adenosylmethionine synthetase: 129221521, 129226510, 129231434.
  Nicotinate => Nicotinate D-ribonucleotide. Nicotinate D-ribonucleotide + Diphosphate + ADP + Orthophosphate <=> Nicotinate + 5-Phospho-alpha-D-ribose 1-diphosphate + ATP + H2O + H+ (R01724, EC 6.3.4.21). Catalysed by nicotinate phosphoribosyltransferase: Naprt (129235173).
  Cob(I)alamin => Cobamide coenzyme. ATP + Cob(I)alamin <=> Triphosphate + Cobamide coenzyme (R01492, EC 2.5.1.17). Catalysed by cob(I)alamin adenosyltransferase: 129222182.
  Pyridoxine <=> Pyridoxine phosphate. ATP + Pyridoxine <=> ADP + Pyridoxine phosphate (R01909, EC 2.7.1.35). Catalysed by pyridoxine kinase: 129217509.
  Pyridoxine <=> Pyridoxine phosphate. Pyridoxine + Orthophosphate <=> Pyridoxine phosphate + H2O (R01911, EC 3.1.3.74). Catalysed by pyridoxal phosphate phosphatase PHOSPHO2: 129223331.
  Retinol <=> Retinal. Retinol + NAD+ <=> Retinal + NADH + H+ (R02124, EC 1.1.1.105). Catalysed by all-trans-retinol dehydrogenase (NAD+): 129216174, 129222710, 129229939, 129231500, 129232577, 129233051, 129233181, 129233807.
  3-(4-Hydroxyphenyl)pyruvate => Homogentisate. 3-(4-Hydroxyphenyl)pyruvate + Oxygen <=> Homogentisate + CO2 (R02521, EC 1.13.11.27). Catalysed by 4-hydroxyphenylpyruvate dioxygenase: 129227442.
  L-Cysteine => [Enzyme]-S-sulfanylcysteine. [Enzyme]-cysteine + L-Cysteine <=> [Enzyme]-S-sulfanylcysteine + L-Alanine (R07460, EC 2.8.1.7). Catalysed by cysteine desulfurase: 129233103.
  Retinol <=> Retinal. Retinol + NADP+ <=> Retinal + NADPH + H+ (R08379, EC 1.1.1.300). Catalysed by retinol dehydrogenase 12: 129225991, 129232128, 129234187, 129234568.
  7,8-Dihydrobiopterin => Tetrahydrobiopterin. Tetrahydrobiopterin + NADP+ <=> 7,8-Dihydrobiopterin + NADPH + H+ (R11765, EC 1.5.1.3). Catalysed by dihydrofolate reductase: Dhfr.
  THF-polyglutamate <=> THF-polyglutamate. ATP + THF-polyglutamate(n) + L-Glutamate <=> ADP + Orthophosphate + THF-polyglutamate(n+1) (R04241, EC 6.3.2.17). Catalysed by folylpolyglutamate synthase: 129220224.
  THF-polyglutamate => Tetrahydrofolate. THF-polyglutamate + (n-1) H2O <=> Tetrahydrofolate + (n-1) L-Glutamate (R04242, EC 3.4.19.9). Catalysed by gamma-glutamyl hydrolase: 129226133, 129226394.

Modules complete in this genome:
  Ubiquinone biosynthesis, eukaryotes, 4-hydroxybenzoate + polyprenyl-PP => ubiquinone (M00128)
  Adenine ribonucleotide biosynthesis, IMP => ADP,ATP (M00049)
  Pyrimidine ribonucleotide biosynthesis, UMP => UDP/UTP,CDP/CTP (M00052)
  C1-unit interconversion, eukaryotes (M00141)
  Glutathione biosynthesis, glutamate => glutathione (M00118)
  Coenzyme A biosynthesis, pantothenate => CoA (M00120)
  Heme biosynthesis, animals and fungi, glycine => heme (M00868)
  Tetrahydrobiopterin biosynthesis, GTP => BH4 (M00842)
  Lipoic acid biosynthesis, eukaryotes, octanoyl-ACP => dihydrolipoyl-H (M00882)
  Lipoic acid biosynthesis, animals and bacteria, octanoyl-ACP => dihydrolipoyl-H => dihydrolipoyl-E2 (M00883)
  Molybdenum cofactor biosynthesis, GTP => molybdenum cofactor (M00880)
